SRR9205618.asm1 (Gibbons-Lab/2021_microbiome_course_data): Exchange and demand reactions
Organism: an organism or community that the file does not name
191 reactions.

Boundary reactions, cytosol, leaves the system: 2-Octaprenyl-6-hydroxyphenol; 4-Hydroxy-benzyl alcohol.

Boundary reactions, extracellular space, both ways: (S)-Propane-1,2-diol; 1,4-alpha-D-glucan; N 2 methyl 3 5 dinitrophenyl 4 methyl 3 5 dinitroaniline; 2 methylpropanoic acid; D-Glycerate 2-phosphate; N N bis 3 5 dinitrotolyl amine; 3 AMP; 3 CMP; Guanosine 3 phosphate; 3 methylbutanoic acid; 3-Phospho-D-glycerate; 3 UMP; 4-Aminobutanoate; 4-Aminobutanal; 4-Aminobenzoate; Trans 4 Hydroxy L proline; L-alanine-L-glutamate; Alpha L Arabinan; D-Arabitol; Acetaldehyde; N-Acetyl-D-glucosamine; N-Acetyl-L-glutamate; N-Acetyl-D-mannosamine; R Acetoin; 2-Oxoglutarate; D-Alanine; L-Alanine; Alginate 5 units of D mannuronate completelly acetylated; Allantoin; N-Acetyl-D-glucosamine(anhydrous)N-Acetylmuramic acid; L-Arabinose; Alpha-L-Arabinan (3 subunits); Arbutin 6-phosphate; Arbutin; L-Arginine; L-Asparagine; L-Aspartate; Benzoate; Calcium; L-Carnosine; Cellobiose; Choline; Citrate; Chloride; CO2; Co2+; Copper; L-Cysteine; Deoxyadenosine; Decanoate (n-C10:0); Deoxycytidine; Deoxyguanosine; Dihydroxyacetone; Deoxyinosine; Deoxyuridine; Enterochelin; Ethanolamine; D-Fructose 6-phosphate; Formaldehyde; Fe2+; Iron (Fe3+); Fe(III)dicitrate; Ferrypyoverdine P putida KT2440 specific; Fe-enterobactin; Folate; Formate; D-Fructose; Sn-Glycero-3-phosphocholine; Glycerophosphoglycerol; Glycerophosphoserine; D-Glucose 6-phosphate; Beta D-Galactose; D-Galactose; Galactitol; D-Galacturonate; D-Glucosamine 6-phosphate; D-Glucosamine; Glycolaldehyde; D-Glucose; D-Glucarate; D-Glucuronate; L-Glutamine; L-Glutamate; Beta-1,3/1,4-glucan (Barley, n=4, Glc beta1->3,4 Glc); Beta-1,3/1,4-glucan (Barley, n=6, Glc beta1->3,4 Glc); Glycine; D-Glyceraldehyde; Glycine betaine; Glycerol 3-phosphate; Glycerol; Reduced glutathione; Guanine; Hydrogen peroxide; H2O; Hydrogen sulfide; H+; L-Histidine; Hexanoate (n-C6:0); Isobutanol; L-Isoleucine; Indole; Myo-Inositol; Inosine; Iron bound extracellular staphyloferrin A; Iron bound extracellular staphyloferrin B; Potassium; L-Lactate; Lactose; L-Leucine; Laminaribiose; L-Lysine; L-Lyxose; M-Xylene; L-Malate; Maltose; D-Mannose 6-phosphate; D-Mannose; Mannotriose (beta-1,4); Melibiose; Methanol; D-Methionine; L-Methionine; L Methionine S oxide; Magnesium; Manganese; D-Mannitol; Molybdate; Methanesulfonate; Nitrous oxide; Ammonium; Nitrite; Nitrate; Nitric oxide; O2; Octadecenoate (n-C18:1); Octanoate (n-C8:0); Oxalate; P-methyltoluene; Phenylacetaldehyde; Phenylethyl alcohol; Phenethylamine; Pentanesulfonate; Phosphoenolpyruvate; L-Phenylalanine; Protoheme; Phosphate; Propanoyl phosphate; Phosphonate; L-Proline; L-Prolinylglycine.

Boundary reactions, extracellular space, both ways: O-Phospho-L-serine; Putrescine; Pyoverdine P putida specific; Raffinose; L-Rhamnose; Salmochelin-S4; Salmochelin-S4-Fe-III; D-Sorbitol; D-Serine; L-Serine; Sulfate; Spermidine; Staphyloferrin A; Staphyloferrin B; Sucrose; D-tartrate; Thiamin; L-Threonine; L-Threonine O-3-phosphate; Thymine; Thymidine; 2 4 6 Trinitrotoluene; Toluene; Trehalose; L-Tryptophan; Thiosulfate; Trithionate; L-Tyrosine; Undecaprenyl diphosphate; Undecaprenyl phosphate; UDPglucose; Uracil; L-Valine; Xanthosine; Xylotriose; D-Xylose; Xylan (4 backbone units, 1 glcur side chain); Xylobiose; Zinc.